# Terpenoid backbone biosynthesis - Streptomyces sp. WP-1
KEGG pathway strw00900
Organism: Streptomyces sp. WP-1 (Prokaryotes > Bacteria > Actinomycetota > Streptomyces)
Projected from a reference pathway through KEGG orthologs, so not all of it need apply to this organism.
Only part of this genome's gene assignments is listed here.
Class: Metabolism > Metabolism of terpenoids and polyketides

Terpenoids, also known as isoprenoids, are a large class of natural products consisting of isoprene (C5) units. There are two biosynthetic pathways, the mevalonate pathway and the non-mevalonate pathway or the MEP/DOXP pathway, for the terpenoid building blocks: isopentenyl diphosphate (IPP) and dimethylallyl diphosphate (DMAPP). The action of prenyltransferases then generates higher-order building blocks: geranyl diphosphate (GPP), farsenyl diphosphate (FPP), and geranylgeranyl diphosphate (GGPP), which are the precursors of monoterpenoids (C10), sesquiterpenoids (C15), and diterpenoids (C20), respectively. Condensation of these building blocks gives rise to the precursors of sterols (C30) and carotenoids (C40). The MEP/DOXP pathway is absent in higher animals and fungi, but in green plants the MEP/DOXP and mevalonate pathways co-exist in separate cellular compartments. The MEP/DOXP pathway, operating in the plastids, is responsible for the formation of essential oil monoterpenes and linalyl acetate, some sesquiterpenes, diterpenes, and carotenoids and phytol. The mevalonate pathway, operating in the cytosol, gives rise to triterpenes, sterols, and most sesquiterpenes.

C5 isoprenoid biosynthesis, non-mevalonate pathway (module M00096, complete in this genome)
(1) D-Glyceraldehyde 3-phosphate + Pyruvate <=> 1-Deoxy-D-xylulose 5-phosphate. Pyruvate + D-Glyceraldehyde 3-phosphate <=> 1-Deoxy-D-xylulose 5-phosphate + CO2 (R05636, EC 2.2.1.7). Catalysed by 1-deoxy-D-xylulose-5-phosphate synthase: dxs (QHG49_05990), dxs (QHG49_08425).
(2) 1-Deoxy-D-xylulose 5-phosphate => 2-C-Methyl-D-erythritol 4-phosphate. 2-C-Methyl-D-erythritol 4-phosphate + NADP+ <=> 1-Deoxy-D-xylulose 5-phosphate + NADPH + H+ (R05688, EC 1.1.1.267). Catalysed by 1-deoxy-D-xylulose-5-phosphate reductoisomerase: dxr (QHG49_10255).
(3) 2-C-Methyl-D-erythritol 4-phosphate => 4-(Cytidine 5'-diphospho)-2-C-methyl-D-erythritol. 2-C-Methyl-D-erythritol 4-phosphate + CTP <=> 4-(Cytidine 5'-diphospho)-2-C-methyl-D-erythritol + Diphosphate (R05633, EC 2.7.7.60). Catalysed by 2-C-methyl-D-erythritol 4-phosphate cytidylyltransferase: ispD (QHG49_19225).
(4) 4-(Cytidine 5'-diphospho)-2-C-methyl-D-erythritol => 2-Phospho-4-(cytidine 5'-diphospho)-2-C-methyl-D-erythritol. Reaction R05634.
(5) 2-Phospho-4-(cytidine 5'-diphospho)-2-C-methyl-D-erythritol => 2-C-Methyl-D-erythritol 2,4-cyclodiphosphate. 2-Phospho-4-(cytidine 5'-diphospho)-2-C-methyl-D-erythritol <=> 2-C-Methyl-D-erythritol 2,4-cyclodiphosphate + CMP (R05637, EC 4.6.1.12). Catalysed by 2-C-methyl-D-erythritol 2,4-cyclodiphosphate synthase: ispF (QHG49_19230).
(6) 2-C-Methyl-D-erythritol 2,4-cyclodiphosphate => 1-Hydroxy-2-methyl-2-butenyl 4-diphosphate. 2-C-Methyl-D-erythritol 2,4-cyclodiphosphate + 2 Reduced ferredoxin <=> 1-Hydroxy-2-methyl-2-butenyl 4-diphosphate + H2O + 2 Oxidized ferredoxin (R08689, EC 1.17.7.1). Catalysed by (E)-4-hydroxy-3-methylbut-2-enyl-diphosphate synthase: ispG (QHG49_05995), ispG (QHG49_10245). Alternatively: 1-Hydroxy-2-methyl-2-butenyl 4-diphosphate + H2O + Oxidized flavodoxin <=> 2-C-Methyl-D-erythritol 2,4-cyclodiphosphate + Reduced flavodoxin (R10859, EC 1.17.7.3). Catalysed by (E)-4-hydroxy-3-methylbut-2-enyl-diphosphate synthase: ispG.
(7) 1-Hydroxy-2-methyl-2-butenyl 4-diphosphate => Isopentenyl diphosphate. Reaction R05884.
(8) Isopentenyl diphosphate <=> Dimethylallyl diphosphate (R01123, EC 5.3.3.2). Catalysed by isopentenyl-diphosphate Delta-isomerase: idi (QHG49_06080).

Further reactions
  Acetyl-CoA <=> Acetoacetyl-CoA. 2 Acetyl-CoA <=> CoA + Acetoacetyl-CoA (R00238, EC 2.3.1.9). Catalysed by acetyl-CoA C-acetyltransferase: QHG49_11655.
  trans,trans-Farnesyl diphosphate => di-trans,poly-cis-Undecaprenyl diphosphate. trans,trans-Farnesyl diphosphate + 8 Isopentenyl diphosphate <=> di-trans,poly-cis-Undecaprenyl diphosphate + 8 Diphosphate (R06447, EC 2.5.1.31). Catalysed by undecaprenyl diphosphate synthase: uppS (QHG49_01505).

Modules complete in this genome
  C5 isoprenoid biosynthesis, non-mevalonate pathway (M00096)
